Folate transport and metabolism - Pseudoalteromonas sp. Xi13
KEGG pathway pxsi04981
Organism: Pseudoalteromonas sp. Xi13 (Prokaryotes > Bacteria > other Gammaproteobacteria > Pseudoalteromonas)
Projected from a reference pathway through KEGG orthologs, so not all of it need apply to this organism.
Only part of this genome's gene assignments is listed here.
Class: Organismal Systems > Digestive system

Genes:
- EJ103_03685: serine hydroxymethyltransferase [K00600; EC 2.1.2.1]
